Pathway: Nucleotide metabolism - Citrobacter pasteurii
KEGG pathway cpar01232
Organism: Citrobacter pasteurii (Prokaryotes > Bacteria > Enterobacteria > Citrobacter)
Projected from a reference pathway through KEGG orthologs, so not all of it need apply to this organism.
Class: Pathway map

## Deoxyribonucleotide biosynthesis, ADP/GDP/CDP/UDP => dATP/dGTP/dCTP/dUTP (module M00053, complete in this genome)
1. ADP => dADP. dADP + Thioredoxin disulfide + H2O <=> Thioredoxin + ADP (R02017, EC 1.17.4.1). Catalysed by ribonucleoside-diphosphate reductase alpha chain: CUC49_11715, CUC49_13810; ribonucleoside-diphosphate reductase beta chain: CUC49_11720, nrdF (CUC49_13815).
2. dADP <=> dATP. ATP + dADP <=> ADP + dATP (R01137, EC 2.7.4.6). Catalysed by nucleoside-diphosphate kinase: CUC49_12975.
3. New starting compound: GDP => dGDP. dGDP + Thioredoxin disulfide + H2O <=> GDP + Thioredoxin (R02019, EC 1.17.4.1). Catalysed by ribonucleoside-diphosphate reductase alpha chain: CUC49_11715, CUC49_13810; ribonucleoside-diphosphate reductase beta chain: CUC49_11720, nrdF.
4. dGDP <=> dGTP. ATP + dGDP <=> ADP + dGTP (R01857, EC 2.7.4.6). Catalysed by nucleoside-diphosphate kinase: CUC49_12975.
5. New starting compound: CDP => dCDP. dCDP + Thioredoxin disulfide + H2O <=> Thioredoxin + CDP (R02024, EC 1.17.4.1). Catalysed by ribonucleoside-diphosphate reductase alpha chain: CUC49_11715, CUC49_13810; ribonucleoside-diphosphate reductase beta chain: CUC49_11720, nrdF.
6. dCDP <=> dCTP. ATP + dCDP <=> ADP + dCTP (R02326, EC 2.7.4.6). Catalysed by nucleoside-diphosphate kinase: CUC49_12975.
7. New starting compound: UDP <=> dUDP. dUDP + Thioredoxin disulfide + H2O <=> Thioredoxin + UDP (R02018, EC 1.17.4.1). Catalysed by ribonucleoside-diphosphate reductase alpha chain: CUC49_11715, CUC49_13810; ribonucleoside-diphosphate reductase beta chain: CUC49_11720, nrdF.
8. dUDP <=> dUTP. ATP + dUDP <=> ADP + dUTP (R02331, EC 2.7.4.6). Catalysed by nucleoside-diphosphate kinase: CUC49_12975.

## Pyrimidine deoxyribonucleotide biosynthesis, UDP => dTTP (module M00938, complete in this genome)
1. UDP <=> dUDP. Reaction R02018 (CUC49_11715, CUC49_13810, CUC49_11720, nrdF), as in step 7 of module M00053.
2. dUDP <=> dUTP. Reaction R02331 (CUC49_12975), as in step 8 of module M00053.
3. dUTP => dUMP. dUTP + H2O <=> dUMP + Diphosphate (R02100, EC 3.6.1.23). Catalysed by dUTP diphosphatase: CUC49_18745.
4. dUMP => dTMP. dUMP + 5,10-Methylenetetrahydrofolate <=> Dihydrofolate + dTMP (R02101, EC 2.1.1.45). Catalysed by thymidylate synthase: CUC49_14585.
5. dTMP => dTDP. ATP + dTMP <=> ADP + dTDP (R02094, EC 2.7.4.9). Catalysed by dTMP kinase: CUC49_10680.
6. dTDP <=> dTTP. ATP + dTDP <=> ADP + dTTP (R02093, EC 2.7.4.6). Catalysed by nucleoside-diphosphate kinase: CUC49_12975.

## Guanine ribonucleotide biosynthesis, IMP => GDP,GTP (module M00050, complete in this genome)
1. IMP => Xanthosine 5'-phosphate. IMP + NAD+ + H2O <=> Xanthosine 5'-phosphate + NADH + H+ (R01130, EC 1.1.1.205). Catalysed by IMP dehydrogenase: CUC49_12905.
2. Xanthosine 5'-phosphate => GMP. ATP + Xanthosine 5'-phosphate + Ammonia <=> AMP + Diphosphate + GMP (R01230, EC 6.3.5.2). Catalysed by GMP synthase (glutamine-hydrolysing): CUC49_12480, CUC49_12900. Alternatively: ATP + Xanthosine 5'-phosphate + L-Glutamine + H2O <=> AMP + Diphosphate + GMP + L-Glutamate (R01231, EC 6.3.5.2). Catalysed by GMP synthase (glutamine-hydrolysing): CUC49_12480, CUC49_12900.
3. GMP <=> GDP. ATP + GMP <=> ADP + GDP (R00332, EC 2.7.4.8). Catalysed by guanylate kinase: CUC49_18790.
4. GDP <=> GTP. ATP + GDP <=> ADP + GTP (R00330, EC 2.7.4.6). Catalysed by nucleoside-diphosphate kinase: CUC49_12975.

## Pyrimidine ribonucleotide biosynthesis, UMP => UDP/UTP,CDP/CTP (module M00052, complete in this genome)
1. UMP <=> UDP. ATP + UMP <=> ADP + UDP (R00158, EC 2.7.4.22). Catalysed by uridylate kinase: CUC49_00850.
2. UDP <=> UTP. ATP + UDP <=> ADP + UTP (R00156, EC 2.7.4.6). Catalysed by nucleoside-diphosphate kinase: CUC49_12975.
3. UTP => CTP. ATP + UTP + Ammonia <=> ADP + Orthophosphate + CTP (R00571, EC 6.3.4.2). Catalysed by CTP synthase: pyrG (CUC49_14330). Alternatively: ATP + UTP + L-Glutamine + H2O <=> ADP + Orthophosphate + CTP + L-Glutamate (R00573, EC 6.3.4.2). Catalysed by CTP synthase: pyrG.
4. CTP <=> CDP. ATP + CDP <=> ADP + CTP (R00570, EC 2.7.4.6). Catalysed by nucleoside-diphosphate kinase: CUC49_12975.

## Adenine ribonucleotide biosynthesis, IMP => ADP,ATP (module M00049, complete in this genome)
1. IMP => N6-(1,2-Dicarboxyethyl)-AMP. GTP + IMP + L-Aspartate <=> GDP + Orthophosphate + N6-(1,2-Dicarboxyethyl)-AMP (R01135, EC 6.3.4.4). Catalysed by adenylosuccinate synthase: purA (CUC49_21740).
2. N6-(1,2-Dicarboxyethyl)-AMP => AMP. N6-(1,2-Dicarboxyethyl)-AMP <=> Fumarate + AMP (R01083, EC 4.3.2.2). Catalysed by adenylosuccinate lyase: CUC49_05920.
3. AMP <=> ADP. ATP + AMP <=> 2 ADP (R00127, EC 2.7.4.3). Catalysed by adenylate kinase: CUC49_02190.
4. ADP <=> ATP. ATP + NDP <=> ADP + Nucleoside triphosphate (R00331, EC 2.7.4.6). Catalysed by nucleoside-diphosphate kinase: CUC49_12975.

## Adenine ribonucleotide degradation, AMP => Urate (module M00958, partly present)
1. AMP => IMP. Reaction R00181. No gene is listed for this step.
2. IMP => Inosine. IMP + H2O <=> Inosine + Orthophosphate (R01126, EC 3.1.3.5, 3.1.3.-). Catalysed by 5'-nucleotidase: CUC49_03115; 5'/3'-nucleotidase: CUC49_14190; 5'-nucleotidase / UDP-sugar diphosphatase: ushA (CUC49_02220); GMP/IMP 5'-nucleotidase: CUC49_17535.
3. From the substrate of step 1: AMP => Adenosine. AMP + H2O <=> Adenosine + Orthophosphate (R00183, EC 3.1.3.5). Catalysed by 5'-nucleotidase: CUC49_03115; 5'/3'-nucleotidase: CUC49_14190; 5'-nucleotidase / UDP-sugar diphosphatase: ushA.
4. Adenosine => Inosine. Adenosine + H2O <=> Inosine + Ammonia (R01560, EC 3.5.4.4). Catalysed by adenosine deaminase: CUC49_07360; purine-nucleoside/S-methyl-5'-thioadenosine phosphorylase / adenosine deaminase: CUC49_13395.
5. Inosine <=> Hypoxanthine. Inosine + Orthophosphate <=> Hypoxanthine + alpha-D-Ribose 1-phosphate (R01863, EC 2.4.2.1). Catalysed by purine-nucleoside phosphorylase: CUC49_12405, CUC49_16845; purine-nucleoside phosphorylase: deoD (CUC49_22840); purine-nucleoside/S-methyl-5'-thioadenosine phosphorylase / adenosine deaminase: CUC49_13395; purine/pyrimidine-nucleoside phosphorylase: CUC49_01660.
6. Hypoxanthine => Xanthine. Reaction R01768 or R01769. No gene is listed for this step.
7. Xanthine => Urate. Reaction R02103 or R02107. No gene is listed for this step.

## Guanine ribonucleotide degradation, GMP => Urate (module M00959, partly present)
1. GMP => Guanosine. GMP + H2O <=> Guanosine + Orthophosphate (R01227, EC 3.1.3.5, 3.1.3.-). Catalysed by 5'-nucleotidase: CUC49_03115; 5'/3'-nucleotidase: CUC49_14190; 5'-nucleotidase / UDP-sugar diphosphatase: ushA; GMP/IMP 5'-nucleotidase: CUC49_17535.
2. Guanosine <=> Guanine. Guanosine + Orthophosphate <=> Guanine + alpha-D-Ribose 1-phosphate (R02147, EC 2.4.2.1). Catalysed by purine-nucleoside phosphorylase: CUC49_12405, CUC49_16845; purine-nucleoside phosphorylase: deoD; purine-nucleoside/S-methyl-5'-thioadenosine phosphorylase / adenosine deaminase: CUC49_13395; purine/pyrimidine-nucleoside phosphorylase: CUC49_01660.
3. Guanine => Xanthine. Reaction R01676. No gene is listed for this step.
4. Xanthine => Urate. Reaction R02103 or R02107. No gene is listed for this step.

## Further reactions
  AMP => Adenine. AMP + H2O <=> Adenine + D-Ribose 5-phosphate (R00182, EC 3.2.2.4). Catalysed by AMP nucleosidase: CUC49_10655; pyrimidine/purine-5'-nucleotide nucleosidase: CUC49_14400.
  Adenine <=> AMP. AMP + Diphosphate <=> Adenine + 5-Phospho-alpha-D-ribose 1-diphosphate (R00190, EC 2.4.2.7). Catalysed by adenine phosphoribosyltransferase: CUC49_02160.
  Hypoxanthine => IMP. IMP + Diphosphate <=> Hypoxanthine + 5-Phospho-alpha-D-ribose 1-diphosphate (R01132, EC 2.4.2.8). Catalysed by hypoxanthine phosphoribosyltransferase: CUC49_00630.
  GMP => IMP. IMP + Ammonia + NADP+ <=> GMP + NADPH + H+ (R01134, EC 1.7.1.7). Catalysed by GMP reductase: CUC49_00520.
  dGTP => Deoxyguanosine. dGTP + H2O <=> Deoxyguanosine + Triphosphate (R01856, EC 3.1.5.1). Catalysed by dGTPase: CUC49_00785.
  dGMP => Deoxyguanosine. dGMP + H2O <=> Deoxyguanosine + Orthophosphate (R01968, EC 3.1.3.5, 3.1.3.89). Catalysed by 5'-nucleotidase: CUC49_03115; 5'/3'-nucleotidase: CUC49_14190; 5'-deoxynucleotidase: CUC49_11950; 5'-nucleotidase / UDP-sugar diphosphatase: ushA.
  Deoxyguanosine <=> Guanine. Deoxyguanosine + Orthophosphate <=> Guanine + 2-Deoxy-D-ribose 1-phosphate (R01969, EC 2.4.2.1). Catalysed by purine-nucleoside phosphorylase: CUC49_12405, CUC49_16845; purine-nucleoside phosphorylase: deoD.
  Guanine => GMP. GMP + Diphosphate <=> Guanine + 5-Phospho-alpha-D-ribose 1-diphosphate (R01229, EC 2.4.2.22, 2.4.2.8). Catalysed by hypoxanthine phosphoribosyltransferase: CUC49_00630; xanthine phosphoribosyltransferase: CUC49_01145.
  dGMP <=> dGDP. ATP + dGMP <=> ADP + dGDP (R02090, EC 2.7.4.8). Catalysed by guanylate kinase: CUC49_18790.
  CMP => Cytosine. CMP + H2O <=> Cytosine + D-Ribose 5-phosphate (R00510, EC 3.2.2.10). Catalysed by pyrimidine/purine-5'-nucleotide nucleosidase: CUC49_14400.
  Cytosine => Uracil. Cytosine + H2O <=> Uracil + Ammonia (R00974, EC 3.5.4.1). Catalysed by cytosine/creatinine deaminase: CUC49_16735.
  Uracil => UMP. UMP + Diphosphate <=> Uracil + 5-Phospho-alpha-D-ribose 1-diphosphate (R00966, EC 2.4.2.9). Catalysed by uracil phosphoribosyltransferase: CUC49_12770.
  UMP => Uridine. UMP + H2O <=> Uridine + Orthophosphate (R00963, EC 3.1.3.5, 3.1.3.-). Catalysed by 5'-nucleotidase: CUC49_03115; 5'/3'-nucleotidase: CUC49_14190; pyrimidine 5'-nucleotidase: CUC49_22785; 5'-nucleotidase / UDP-sugar diphosphatase: ushA.
  Uridine => UMP. ATP + Uridine <=> ADP + UMP (R00964, EC 2.7.1.48). Catalysed by uridine kinase: CUC49_05085.
  UMP => Uracil. UMP + H2O <=> Uracil + D-Ribose 5-phosphate (R12955, EC 3.2.2.10). Catalysed by pyrimidine/purine-5'-nucleotide nucleosidase: CUC49_14400.
  Uridine => UMP. GTP + Uridine <=> GDP + UMP (R00968, EC 2.7.1.48). Catalysed by uridine kinase: CUC49_05085.
  Uridine => Uracil. Uridine + H2O <=> Uracil + D-Ribose (R01080, EC 3.2.2.3, 3.2.2.8). Catalysed by pyrimidine-specific ribonucleoside hydrolase: CUC49_03010.
  Uridine <=> Uracil. Uridine + Orthophosphate <=> Uracil + alpha-D-Ribose 1-phosphate (R01876, EC 2.4.2.2, 2.4.2.3). Catalysed by uridine phosphorylase: CUC49_19735; purine/pyrimidine-nucleoside phosphorylase: CUC49_01660.
  CMP => Cytidine. CMP + H2O <=> Cytidine + Orthophosphate (R00511, EC 3.1.3.5, 3.1.3.-). Catalysed by 5'-nucleotidase: CUC49_03115; 5'/3'-nucleotidase: CUC49_14190; pyrimidine 5'-nucleotidase: CUC49_22785; 5'-nucleotidase / UDP-sugar diphosphatase: ushA.
  Cytidine => CMP. ATP + Cytidine <=> ADP + CMP (R00513, EC 2.7.1.48). Catalysed by uridine kinase: CUC49_05085.
  CMP <=> CDP. ATP + CMP <=> ADP + CDP (R00512, EC 2.7.4.25). Catalysed by CMP/dCMP kinase: cmk (CUC49_04275).
  Cytidine => CMP. GTP + Cytidine <=> GDP + CMP (R00517, EC 2.7.1.48). Catalysed by uridine kinase: CUC49_05085.
  Cytidine => Uridine. Cytidine + H2O <=> Uridine + Ammonia (R01878, EC 3.5.4.5). Catalysed by cytidine deaminase: CUC49_11210.
  Cytidine => Cytosine. Cytidine + H2O <=> Cytosine + D-Ribose (R02137, EC 3.2.2.8). Catalysed by pyrimidine-specific ribonucleoside hydrolase: CUC49_03010.
  Cytidine <=> Cytosine. Cytidine + Orthophosphate <=> Cytosine + alpha-D-Ribose 1-phosphate (R02296, EC 2.4.2.2). Catalysed by purine/pyrimidine-nucleoside phosphorylase: CUC49_01660.
  dCTP => dCMP. dCTP + H2O <=> dCMP + Diphosphate (R01668, EC 3.6.1.65). Catalysed by (d)CTP diphosphatase: CUC49_06260.
  dUMP => dUDP. ATP + dUMP <=> ADP + dUDP (R02098, EC 2.7.4.9). Catalysed by dTMP kinase: CUC49_10680.
  dUMP => Deoxyuridine. dUMP + H2O <=> Deoxyuridine + Orthophosphate (R02102, EC 3.1.3.5, 3.1.3.89, 3.1.3.-). Catalysed by 5'-nucleotidase: CUC49_03115; 5'/3'-nucleotidase: CUC49_14190; 5'-deoxynucleotidase: CUC49_11950; pyrimidine 5'-nucleotidase: CUC49_22785; 5'-nucleotidase / UDP-sugar diphosphatase: ushA.
  Deoxyuridine => dUMP. ATP + Deoxyuridine <=> ADP + dUMP (R02099, EC 2.7.1.21). Catalysed by thymidine kinase: CUC49_09030.
  dCMP => Deoxycytidine. dCMP + H2O <=> Deoxycytidine + Orthophosphate (R01664, EC 3.1.3.5, 3.1.3.89, 3.1.3.-). Catalysed by 5'-nucleotidase: CUC49_03115; 5'/3'-nucleotidase: CUC49_14190; 5'-deoxynucleotidase: CUC49_11950; pyrimidine 5'-nucleotidase: CUC49_22785; 5'-nucleotidase / UDP-sugar diphosphatase: ushA.
  dCMP <=> dCDP. ATP + dCMP <=> ADP + dCDP (R01665, EC 2.7.4.25). Catalysed by CMP/dCMP kinase: cmk.
  Deoxycytidine => Deoxyuridine. Deoxycytidine + H2O <=> Deoxyuridine + Ammonia (R02485, EC 3.5.4.5). Catalysed by cytidine deaminase: CUC49_11210.
  dCTP => dUTP. dCTP + H2O <=> dUTP + Ammonia (R02325, EC 3.5.4.13). Catalysed by dCTP deaminase: CUC49_05090.
  dTMP => Thymidine. dTMP + H2O <=> Thymidine + Orthophosphate (R01569, EC 3.1.3.5, 3.1.3.89, 3.1.3.-). Catalysed by 5'-nucleotidase: CUC49_03115; 5'/3'-nucleotidase: CUC49_14190; 5'-deoxynucleotidase: CUC49_11950; pyrimidine 5'-nucleotidase: CUC49_22785; 5'-nucleotidase / UDP-sugar diphosphatase: ushA.
  Thymidine => dTMP. ATP + Thymidine <=> ADP + dTMP (R01567, EC 2.7.1.21). Catalysed by thymidine kinase: CUC49_09030.
  dTMP => Thymine. dTMP + H2O <=> Thymine + 2-Deoxy-D-ribose 1-phosphate (R12956, EC 3.2.2.10). Catalysed by pyrimidine/purine-5'-nucleotide nucleosidase: CUC49_14400.
  Thymidine <=> Thymine. Thymidine + Orthophosphate <=> Thymine + 2-Deoxy-D-ribose 1-phosphate (R01570, EC 2.4.2.2, 2.4.2.4). Catalysed by thymidine phosphorylase: deoA (CUC49_22830); purine/pyrimidine-nucleoside phosphorylase: CUC49_01660.
  dTTP => dTMP. dTTP + H2O <=> dTMP + Diphosphate (R11323, EC 3.6.1.9, 3.6.1.-). Catalysed by nucleoside triphosphate diphosphatase: CUC49_14335; nucleoside triphosphate pyrophosphatase: CUC49_16895.
  Inosine <=> IMP. ATP + Inosine <=> ADP + IMP (R01131, EC 2.7.1.73). Catalysed by inosine kinase: CUC49_02205.
  Adenosine <=> Adenine. Adenosine + Orthophosphate <=> Adenine + alpha-D-Ribose 1-phosphate (R01561, EC 2.4.2.1). Catalysed by purine-nucleoside phosphorylase: CUC49_12405, CUC49_16845; purine-nucleoside phosphorylase: deoD; purine-nucleoside/S-methyl-5'-thioadenosine phosphorylase / adenosine deaminase: CUC49_13395; purine/pyrimidine-nucleoside phosphorylase: CUC49_01660.
  Xanthine => Xanthosine 5'-phosphate. Xanthosine 5'-phosphate + Diphosphate <=> Xanthine + 5-Phospho-alpha-D-ribose 1-diphosphate (R02142, EC 2.4.2.22, 2.4.2.8). Catalysed by hypoxanthine phosphoribosyltransferase: CUC49_00630; xanthine phosphoribosyltransferase: CUC49_01145.
  Xanthosine 5'-phosphate => Xanthosine. Xanthosine 5'-phosphate + H2O <=> Xanthosine + Orthophosphate (R02719, EC 3.1.3.5). Catalysed by 5'-nucleotidase: CUC49_03115; 5'/3'-nucleotidase: CUC49_14190; 5'-nucleotidase / UDP-sugar diphosphatase: ushA.
  Xanthosine <=> Xanthine. Xanthosine + Orthophosphate <=> Xanthine + alpha-D-Ribose 1-phosphate (R02297, EC 2.4.2.1). Catalysed by purine-nucleoside phosphorylase: CUC49_12405, CUC49_16845; purine-nucleoside phosphorylase: deoD; purine/pyrimidine-nucleoside phosphorylase: CUC49_01660.
  ATP => AMP. ATP + H2O <=> AMP + Diphosphate (R00087, EC 3.6.1.9). Catalysed by nucleoside triphosphate diphosphatase: CUC49_14335.
  ATP => dATP. ATP + Formate <=> dATP + CO2 + H2O (R11634, EC 1.1.98.6). Catalysed by ribonucleoside-triphosphate reductase (formate): CUC49_22090.
  GTP => GMP. GTP + H2O <=> GMP + Diphosphate (R00426, EC 3.6.1.9). Catalysed by nucleoside triphosphate diphosphatase: CUC49_14335.
  GTP => dGTP. GTP + Formate <=> dGTP + CO2 + H2O (R11633, EC 1.1.98.6). Catalysed by ribonucleoside-triphosphate reductase (formate): CUC49_22090.
  UTP => UMP. UTP + H2O <=> UMP + Diphosphate (R00662, EC 3.6.1.9, 3.6.1.-). Catalysed by nucleoside triphosphate diphosphatase: CUC49_14335; nucleoside triphosphate pyrophosphatase: CUC49_16895; UTP pyrophosphatase: CUC49_16055.
  UTP => dUTP. UTP + Formate <=> dUTP + CO2 + H2O (R11635, EC 1.1.98.6). Catalysed by ribonucleoside-triphosphate reductase (formate): CUC49_22090.
  CTP => CMP. CTP + H2O <=> CMP + Diphosphate (R00515, EC 3.6.1.65, 3.6.1.9, 3.6.1.-). Catalysed by nucleoside triphosphate diphosphatase: CUC49_14335; nucleoside triphosphate pyrophosphatase: CUC49_16895; (d)CTP diphosphatase: CUC49_06260.
  CTP => dCTP. CTP + Formate <=> dCTP + CO2 + H2O (R11636, EC 1.1.98.6). Catalysed by ribonucleoside-triphosphate reductase (formate): CUC49_22090.
  Guanosine <=> GMP. ATP + Guanosine <=> ADP + GMP (R01228, EC 2.7.1.73). Catalysed by inosine kinase: CUC49_02205.
  XTP => Xanthosine 5'-phosphate. XTP + H2O <=> Xanthosine 5'-phosphate + Diphosphate (R02720, EC 3.6.1.66). Catalysed by XTP/dITP diphosphohydrolase: CUC49_15185.
  dIDP <=> dITP. ATP + dIDP <=> ADP + dITP (R03530, EC 2.7.4.6). Catalysed by nucleoside-diphosphate kinase: CUC49_12975.
  dITP => 2'-Deoxyinosine 5'-phosphate. dITP + H2O <=> 2'-Deoxyinosine 5'-phosphate + Diphosphate (R03531, EC 3.6.1.66). Catalysed by XTP/dITP diphosphohydrolase: CUC49_15185.
  2'-Deoxyinosine 5'-phosphate => Deoxyinosine. 2'-Deoxyinosine 5'-phosphate + H2O <=> Deoxyinosine + Orthophosphate (R12958, EC 3.1.3.5, 3.1.3.89). Catalysed by 5'-nucleotidase: CUC49_03115; 5'/3'-nucleotidase: CUC49_14190; 5'-deoxynucleotidase: CUC49_11950; 5'-nucleotidase / UDP-sugar diphosphatase: ushA.
  Deoxyinosine <=> Hypoxanthine. Deoxyinosine + Orthophosphate <=> Hypoxanthine + 2-Deoxy-D-ribose 1-phosphate (R02748, EC 2.4.2.1). Catalysed by purine-nucleoside phosphorylase: CUC49_12405, CUC49_16845; purine-nucleoside phosphorylase: deoD.
  XTP => XDP. XTP + H2O <=> XDP + Orthophosphate (R12589, EC 3.6.1.73). Catalysed by inosine/xanthosine triphosphatase: yjjX (CUC49_22890).
  ITP => IDP. ITP + H2O <=> IDP + Orthophosphate (R00719, EC 3.6.1.73). Catalysed by inosine/xanthosine triphosphatase: yjjX.
  IDP <=> ITP. ATP + IDP <=> ADP + ITP (R00722, EC 2.7.4.6). Catalysed by nucleoside-diphosphate kinase: CUC49_12975.
  dAMP <=> dADP. ATP + dAMP <=> ADP + dADP (R01547, EC 2.7.4.3). Catalysed by adenylate kinase: CUC49_02190.
  dAMP => Deoxyadenosine. dAMP + H2O <=> Deoxyadenosine + Orthophosphate (R02088, EC 3.1.3.5, 3.1.3.89). Catalysed by 5'-nucleotidase: CUC49_03115; 5'/3'-nucleotidase: CUC49_14190; 5'-deoxynucleotidase: CUC49_11950; 5'-nucleotidase / UDP-sugar diphosphatase: ushA.
  Deoxyadenosine => Deoxyinosine. Deoxyadenosine + H2O <=> Deoxyinosine + Ammonia (R02556, EC 3.5.4.4). Catalysed by adenosine deaminase: CUC49_07360.
  Deoxyadenosine <=> Adenine. Deoxyadenosine + Orthophosphate <=> Adenine + 2-Deoxy-D-ribose 1-phosphate (R02557, EC 2.4.2.1). Catalysed by purine-nucleoside phosphorylase: CUC49_12405, CUC49_16845; purine-nucleoside phosphorylase: deoD.

## Modules complete in this genome
  Adenine ribonucleotide biosynthesis, IMP => ADP,ATP (M00049)
  Guanine ribonucleotide biosynthesis, IMP => GDP,GTP (M00050)
  Pyrimidine ribonucleotide biosynthesis, UMP => UDP/UTP,CDP/CTP (M00052)
  Deoxyribonucleotide biosynthesis, ADP/GDP/CDP/UDP => dATP/dGTP/dCTP/dUTP (M00053)
  Pyrimidine deoxyribonucleotide biosynthesis, UDP => dTTP (M00938)
